Published model iAF1260: Selenoamino acid metabolism
Organism: Escherichia coli str. K-12 substr. MG1655
1 reaction and 1 gene.
The model file names no subsystems; reactions are grouped by the subsystem or pathway that their identifiers have in BiGG, VMH, KEGG or MetaCyc, so a group may be only a fragment of its pathway.

1. Selenophosphate synthase, EC 2.7.9.3
   ATP + H2O + Selenide => AMP + Phosphate + Selenophosphate  (cytosol)
   Genes: selD